AGORA2 Acinetobacter baumannii ZWS1219: Valine, leucine, and isoleucine metabolism
Organism: Acinetobacter baumannii ZWS1219
36 reactions and 46 genes.

reaction | equation | compartment | EC | gene rule | PMID
3-hydroxyisobutyryl-CoA hydrolase | (S)-3-Hydroxyisobutyryl-CoA + H2O -> 3-hydroxy-2-methylpropanoate + CoA + H+ | cytosol | 3.1.2.4 | B837_RS27955 or B837_RS19970 | -
3 hydroxyisobutyrate dehydrogenase | 3-hydroxy-2-methylpropanoate + NAD+ -> 2-methyl-3-oxopropanoate + H+ + NADH | cytosol | 1.1.1.31 | B837_RS19950 or (B837_RS31015 or B837_RS34205 or B837_RS26860 or B837_RS26220 or B837_RS21155) | -
methylmalonate-semialdehyde dehydrogenase | 2-methyl-3-oxopropanoate + CoA + NAD+ -> CO2 + NADH + Propanoyl-CoA | cytosol | 1.2.1.27 | B837_RS37325 or B837_RS32150 or B837_RS19945 | -
acyl-CoA dehydrogenase (Isobutiryl-CoA) | 2 isobutyryl-CoA(4-) + O2 -> 2 2-Methylprop-2-enoyl-CoA + 2 H2O | cytosol | 1.3.8.1 | B837_RS29595 or B837_RS26875 or B837_RS31010 or B837_RS26820 or B837_RS19960 | -
2-Methylpropanoyl-coa[c]:(acceptor) 2,3-oxidoreductase | FAD + isobutyryl-CoA(4-) <-> 2-Methylprop-2-enoyl-CoA + FADH2 | cytosol | 1.3.8.1, 1.3.8.7, 1.3.99.12 | B837_RS28210 | -
dihydroxy-acid dehydratase (2,3-dihydroxy-3-methylbutanoate) | (R)-2,3-Dihydroxy-3-methylbutanoate -> 3-methyl-2-oxobutanoate + H2O | cytosol | 4.2.1.9 | 1224141.3.3558.peg | -
3-methyl-2-oxobutanoate synthase | 3-Carboxy-3-hydroxy-4-methylpentanoate + CoA + H+ <-> 3-methyl-2-oxobutanoate + Acetyl-CoA + H2O | cytosol | 2.3.3.13, 4.1.3.12 | 1224141.3.538.peg | -
Valine Transaminase | 2-Oxoglutarate + L-valine <-> 3-methyl-2-oxobutanoate + L-glutamate | cytosol | 2.6.1.42, 2.6.1.6 | 1224141.3.3061_18.peg | -
Isoleucine Transaminase | 2-Oxoglutarate + L-isoleucine <-> 3-methyl-2-oxopentanoate + L-glutamate | cytosol | 2.6.1.42 | 1224141.3.3061_18.peg | -
2-oxoisovalerate dehydrogenase (acylating; 3-methyl-2-oxopentanoate) | 3-methyl-2-oxopentanoate + CoA + NAD+ -> 2-methylbutanoyl-CoA(4-) + CO2 + NADH | cytosol | 1.2.1.25 | - | -
(S)-2-methylbutanoyl-coa[c]:acceptor 2,3-oxidoreductase | 2-methylbutanoyl-CoA(4-) + FAD <-> 2-methylcrotonoyl-CoA(4-) + FADH2 | cytosol | 1.3.8.1, 1.3.8.7, 1.3.99.12 | B837_RS28210 | -
(S)-2-methylbutanoyl-CoA:oxygen 2,3-oxidoreductase | 2 2-methylbutanoyl-CoA(4-) + O2 -> 2 2-methylcrotonoyl-CoA(4-) + 2 H2O | cytosol | 1.3.8.1 | (B837_RS31465 or B837_RS20000 or B837_RS34740 or B837_RS34955 or B837_RS31745 or B837_RS29785) or (B837_RS19960 or B837_RS26820 or B837_RS31010 or B837_RS26875 or B837_RS29595) | -
Leucine Transaminase | 2-Oxoglutarate + L-leucine <-> 4-methyl-2-oxopentanoate + L-glutamate | cytosol | 2.6.1.42, 2.6.1.6, 2.6.1.67 | 1224141.3.3061_18.peg | -
2-oxoisovalerate dehydrogenase (acylating; 4-methyl-2-oxopentaoate) | 4-methyl-2-oxopentanoate + CoA + NAD+ <-> CO2 + Isovaleryl-CoA + NADH | cytosol | 1.2.1.25 | - | -
3-Methylbutanoyl-CoA:(acceptor) 2,3-oxidoreductase | FAD + Isovaleryl-CoA <-> 3-methylbut-2-enoyl-CoA(4-) + FADH2 | cytosol | 1.3.8.4 | B837_RS26950 | -
Methylcrotonyl-CoA carboxylase | 3-methylbut-2-enoyl-CoA(4-) + ATP + Bicarbonate <-> trans-3-methylglutaconyl-CoA(5-) + ADP + H+ + phosphate | cytosol | 6.4.1.4 | B837_RS26935 or (B837_RS26945 and unknown gene) | -
(S)-3-Hydroxy-3-methylglutaryl-CoA hydro-lyase | Hydroxymethylglutaryl-CoA <-> trans-3-methylglutaconyl-CoA(5-) + H2O | cytosol | 4.2.1.18 | B837_RS26940 | -
(2R,3S)-3-methylmalate:NAD+ oxidoreductase | D-erythro-3-Methylmalate + NAD+ -> 2-Oxobutanoate + CO2 + NADH | cytosol | - | 1224141.3.483.peg | -
(S)-2-Aceto-2-hydroxybutanoate pyruvate-lyase (carboxylating) | 2-Oxobutanoate + Hydroxy ethyl Thiamin diphosphate <-> (S)-2-Aceto-2-hydroxybutanoate + Thiamine diphosphate | cytosol | 2.2.1.6 | 1224141.3.606_6.peg or 1224141.3.607_7.peg | -
(S)-2-Aceto-2-hydroxybutanoate isomerase | (S)-2-Aceto-2-hydroxybutanoate <-> (R)-3-Hydroxy-3-methyl-2-oxopentanoate | cytosol | 1.1.1.86, 5.4.99.3 | B837_RS22335 | -
(R)-2,3-Dihydroxy-3-methylpentanoate:NADP+ oxidoreductase | (R)-2,3-Dihydroxy-3-methylpentanoate + NADP+ <-> (R)-3-Hydroxy-3-methyl-2-oxopentanoate + H+ + NADPH | cytosol | 1.1.1.86 | B837_RS22335 | -
ketol-acid reductoisomerase (2-Acetolactate) | (S)-2-Aceto-2-hydroxybutanoate + H+ + NADPH <-> (R)-2,3-Dihydroxy-3-methylpentanoate + NADP+ | cytosol | 1.1.1.86 | 1224141.3.608.peg | -
Dihydroxy-acid dehydratase (2,3-dihydroxy-3-methylpentanoate) | (R)-2,3-Dihydroxy-3-methylpentanoate -> 3-methyl-2-oxopentanoate + H2O | cytosol | 4.2.1.9 | 1224141.3.3558.peg | -
pyruvatethiamin diphosphate acetaldehydetransferase | H+ + Pyruvate + Thiamine diphosphate -> CO2 + Hydroxy ethyl Thiamin diphosphate | cytosol | 2.2.1.6 | B837_RS32345 or (B837_RS22330 and B837_RS22325) or B837_RS36335 | -
2-Acetolactate pyruvate-lyase (carboxylating) | (S)-2-Acetolactate + Thiamine diphosphate <-> Hydroxy ethyl Thiamin diphosphate + Pyruvate | cytosol | 2.2.1.6 | 1224141.3.606_6.peg or 1224141.3.607_7.peg | -
Lipoamide synthase | S-Acetyldihydrolipoamide + Thiamine diphosphate -> Hydroxy ethyl Thiamin diphosphate + lipoamide | cytosol | 1.2.4.1 | B837_RS36335 | -
3-isopropylmalate dehydrogenase (EC 1.1.1.85) | 3-Carboxy-2-hydroxy-4-methylpentanoate + NAD+ <-> 3-Carboxy-4-methyl-2-oxopentanoate + H+ + NADH | cytosol | 1.1.1.85 | 1224141.3.483.peg | -
2-Oxo-4-methyl-3-carboxypentanoate decarboxylation | 3-Carboxy-4-methyl-2-oxopentanoate + H+ -> 4-methyl-2-oxopentanoate + CO2 | cytosol | 1.1.1.85 | - | -
3-isopropylmalate dehydratase | 3-Carboxy-2-hydroxy-4-methylpentanoate <-> 2-Isopropylmaleate + H2O | cytosol | 4.2.1.33 | 1224141.3.480_15.peg or 1224141.3.481_16.peg | -
2-isopropylmalate hydratase | 2-Isopropylmaleate + H2O <-> 3-Carboxy-3-hydroxy-4-methylpentanoate | cytosol | 4.2.1.33 | 1224141.3.480_15.peg or 1224141.3.481_16.peg | -
ketol-acid reductoisomerase (2,3-dihydroxy-3-methylbutanoate) | (R)-2,3-Dihydroxy-3-methylbutanoate + NADP+ <-> (S)-2-Acetolactate + H+ + NADPH | cytosol | 1.1.1.86 | 1224141.3.608.peg | -
(S)-2-Acetolactate isomerase | (S)-2-Acetolactate <-> 2-Oxo-3-hydroxyisovalerate | cytosol | 5.4.99.3, 1.1.1.86 | 1224141.3.608.peg | -
ketol-acid reductoisomerase (2,3-dihydroxy-3-methylbutanoate) | (R)-2,3-Dihydroxy-3-methylbutanoate + NADP+ <-> 2-Oxo-3-hydroxyisovalerate + H+ + NADPH | cytosol | 1.1.1.86 | 1224141.3.608.peg | -
2-Methylacetyl-CoA thiolase | 2-methylacetoacetyl-CoA(4-) + CoA -> Acetyl-CoA + Propanoyl-CoA | cytosol | 2.3.1.16 | B837_RS21150 or B837_RS30570 or B837_RS28730 or B837_RS34200 or B837_RS34155 | -
methylmalonate-semialdehyde dehydrogenase (malonic semialdehyde) | CoA + 3-oxopropanoate + NAD+ -> Acetyl-CoA + CO2 + NADH | cytosol | 1.2.1.27 | B837_RS37325 or B837_RS32150 or B837_RS19945 | -
3-oxoacid CoA-transferase (Succinyl-CoA: acetoacetate) | Acetoacetate + Succinyl-CoA -> Acetoacetyl-CoA + Succinate | cytosol | 2.8.3.5 | - | -